One subsystem of 626369.3 (emmamglass/ProbioticsAndWomensHealth), a genome-scale metabolic model of Granulicatella elegans ATCC 700633: 3 reactions and 5 genes.
The model file names no subsystems; reactions are grouped by the subsystem or pathway that their identifiers have in BiGG, VMH, KEGG or MetaCyc, so a group may be only a fragment of its pathway.
Identifiers like lagl:BEN83_00130 are KEGG genes, often of other species, which seem to stand in for this genome's matching genes.

1. ALAR, EC 5.1.1.1
   L-Alanine <-> D-Alanine  (cytosol)
   Genes: lagl:BEN83_00130

2. ALAALAr, EC 6.3.2.4
   ATP + 2 D-Alanine -> ADP + Phosphate + Ala-Ala + H+  (cytosol)
   Genes: cdj:BFC22_03235

3. D-Alanine:poly(ribitol phosphate) ligase (AMP-forming), EC 6.1.1.13
   (Ribitol phosphate)n + ATP + D-Alanine <-> O-D-Alanyl-poly(ribitol phosphate) + PPi + AMP + H+  (cytosol)
   Genes: gha:NCTC10459_01195 or gsa:FOC50_03625 or gmo:NCTC11323_00557

Subsystem: D-Alanine metabolism